Reactions with no subsystem in [Clostridium] cellulosi CS-4-4 (part 13 of 13)
Subsystem of communityA_1367212_3_modelXA_1000569_4_model (LuisSoares/MMinte), a genome-scale metabolic model of [Clostridium] cellulosi CS-4-4. It holds 1978 reactions and 1586 genes.

reaction | equation | compartment | EC | gene rule | PMID
modelB_rxn02916_c0: R04175 | 2 Oxo 6 aminocaproate => H2O + H + delta1 Piperideine 2 carboxylate | cytosol_0 | - | unknown gene | -
modelB_rxn12643_c0: RXN0 6979c | H2O + Ala Leu => L Alanine + L Leucine | cytosol_0 | - | (fig|1000569.4.peg.533) or (fig|1000569.4.peg.1261) or (fig|1000569.4.peg.995) | -
modelB_rxn01300_c0: ATP L homoserine O phosphotransferase | ATP + L Homoserine <=> ADP + H + O Phospho L homoserine | cytosol_0 | - | (fig|1000569.4.peg.1098) or RefSeq.1000569.4.NZ_AFUG01000036.CDS.11409.12338.rev | -
modelB_rxn01069_c0: O phospho L homoserine phosphate lyase adding waterL threonine forming | H2O + O Phospho L homoserine => Phosphate + L Threonine | cytosol_0 | - | (fig|1000569.4.peg.880) or RefSeq.1000569.4.NZ_AFUG01000032.CDS.10159.11673.fwd | -
modelB_rxn05066_c0: 7alpha 12alpha dihydroxy 3 oxochol 4 enoate hydro lyase | 7alpha 12alpha Dihydroxy 3 oxochol 4 enoate <=> H2O + 12alpha Hydroxy 3 oxochola 4 6 dienoate | cytosol_0 | - | RefSeq_._1000569_._4_._NZ_AFUG01000006_._CDS_._18812_._20107_._rev | -
modelB_rxn14054_c0: trans 3 Chloro 2 propene 1 ol NAD oxidoreductase | NAD + trans 3 Chloro 2 propene 1 ol <=> NADH + H + 3 Chloroallyl aldehyde | cytosol_0 | - | (fig|1000569.4.peg.366) or (fig|1000569.4.peg.1437) or (fig|1000569.4.peg.365) | -
modelB_rxn03012_c0: R04336 | L 2 Amino 6 oxopimelate => H2O + H + tetrahydrodipicolinate | cytosol_0 | - | unknown gene | -
modelB_rxn00102_c0: carbonate hydro lyase carbon dioxide forming | H + H2CO3 <=> H2O + CO2 | cytosol_0 | - | (fig|1000569.4.peg.150) or (RefSeq.1000569.4.NZ_AFUG01000008.CDS.122150.122716.rev or RefSeq.1000569.4.NZ_AFUG01000006.CDS.32744.33298.rev) | -
modelB_rxn05872_c0: Secondary | NAD + Secondary alcohol <=> NADH + H + Ketone | cytosol_0 | - | (fig|1000569.4.peg.366) or (fig|1000569.4.peg.1437) or (fig|1000569.4.peg.365) | -
modelB_rxn05251_c0: FACOAL170anteiso | ATP + CoA + fa12 => PPi + AMP + fa12coa | cytosol_0 | - | fig|1000569.4.peg.848 | -
modelB_rxn14089_c0: cis 3 chloro 2 propene 1 ol NAD oxidoreductase | NAD + cis 3 Chloro 2 propene 1 ol <=> NADH + H + cis 3 Chloroallyl aldehyde | cytosol_0 | - | (fig|1000569.4.peg.366) or (fig|1000569.4.peg.1437) or (fig|1000569.4.peg.365) | -
modelB_rxn01895_c0: 2 Hydroxy 6 oxonona 2 4 diene 1 9 dioate succinylhydrolase | H2O + 2 Hydroxy 6 oxonona 2 4 diene 1 9 dioate => Succinate + H + Oxopent 4 enoate | cytosol_0 | - | fig|1000569.4.peg.94 | -
modelB_rxn00109_c0: ammonia NAD oxidoreductase | H2O + NAD + NH3 <=> NADH + 2 H + Hydroxylamine | cytosol_0 | - | (fig|1000569.4.peg.1506) or RefSeq.1000569.4.NZ_AFUG01000049.CDS.81415.82647.fwd or (fig|1000569.4.peg.1505) | -
modelB_rxn05322_c0: Butyryl acyl carrier protein malonyl CoA C acyltransferasedecarboxylating oxoacyl and enoyl reducing | NADH + 2 H + But 2 enoyl acyl carrier protein => NAD + Butyryl ACP | cytosol_0 | - | RefSeq_._1000569_._4_._NZ_AFUG01000021_._CDS_._55901_._57082_._rev | -
modelB_rxn13782_c0: Protein biosynthesis | => Protein biosynthesis | cytosol_0 | - | (fig|1000569.4.peg.1010) and (fig|1000569.4.peg.527) and (fig|1000569.4.peg.528) and (fig|1000569.4.peg.523) and (fig|1000569.4.peg.513) and (fig|1000569.4.peg.1373) and (fig|1000569.4.peg.963) and (fig|1000569.4.peg.525) and (fig|1000569.4.peg.515) and (fig|1000569.4.peg.514) and unknown gene and (fig|1000569.4.peg.667) and (fig|1000569.4.peg.390) and (fig|1000569.4.peg.865) and (fig|1000569.4.peg.328) and (fig|1000569.4.peg.443) and (fig|1000569.4.peg.788) and (fig|1000569.4.peg.519) and (fig|1000569.4.peg.46) and (fig|1000569.4.peg.498) and (fig|1000569.4.peg.387) and (fig|1000569.4.peg.537) and (fig|1000569.4.peg.329) and (fig|1000569.4.peg.395) and (fig|1000569.4.peg.783) and ((fig|1000569.4.peg.1017) or RefSeq.1000569.4.NZ_AFUG01000035.CDS.39864.41159.rev) and (fig|1000569.4.peg.530) and ((fig|1000569.4.peg.1223) or RefSeq.1000569.4.NZ_AFUG01000040.CDS.39981.40928.rev) and (fig|1000569.4.peg.1246) and (fig|1000569.4.peg.800) and (fig|1000569.4.peg.516) and (fig|1000569.4.peg.1338) and (fig|1000569.4.peg.799) and (fig|1000569.4.peg.1416) and (fig|1000569.4.peg.965) and (fig|1000569.4.peg.1033) and (fig|1000569.4.peg.1032) and (fig|1000569.4.peg.676) and (fig|1000569.4.peg.831) and (fig|1000569.4.peg.536) and (fig|1000569.4.peg.512) and unknown gene and (fig|1000569.4.peg.410) and (fig|1000569.4.peg.1371) and (fig|1000569.4.peg.520) and (fig|1000569.4.peg.521) and (fig|1000569.4.peg.1097) and (fig|1000569.4.peg.787) and (fig|1000569.4.peg.594) and (fig|1000569.4.peg.517) and (fig|1000569.4.peg.522) and (fig|1000569.4.peg.526) and (fig|1000569.4.peg.394) and (fig|1000569.4.peg.529) and (fig|1000569.4.peg.1247) and (fig|1000569.4.peg.296) and (fig|1000569.4.peg.465) and (fig|1000569.4.peg.1026) and (fig|1000569.4.peg.396) and (fig|1000569.4.peg.1415) and (fig|1000569.4.peg.524) and (fig|1000569.4.peg.1239) and (fig|1000569.4.peg.511) and (fig|1000569.4.peg.518) and (fig|1000569.4.peg.625) and (fig|1000569.4.peg.409) and (fig|1000569.4.peg.868) and (fig|1000569.4.peg.616) and (fig|1000569.4.peg.1417) and (fig|1000569.4.peg.1068) and (fig|1000569.4.peg.510) and (fig|1000569.4.peg.1262) and (fig|1000569.4.peg.535) and unknown gene and (fig|1000569.4.peg.86) and (fig|1000569.4.peg.539) and (fig|1000569.4.peg.441) | -
modelB_rxn04270_c0: cis 2 Methyl 5 isopropylhexa 2 5 dienal dehydrogenase | H2O + NAD + cis 2 Methyl 5 isopropylhexa 2 5 dienal <=> NADH + 2 H + cis 2 Methyl 5 isopropylhexa 2 5 dienoic acid | cytosol_0 | - | RefSeq.1000569.4.NZ_AFUG01000035.CDS.8572.9606.rev or (fig|1000569.4.peg.981) | -
modelB_rxn11838_c0: 4 hydroxy 5 phenyltetrahydro 1 3 oxazin 2 one NAD oxidoreductase | NAD + 4 Hydroxy 5 phenyltetrahydro 1 3 oxazin 2 one <=> NADH + H + 5 Phenyl 1 3 oxazinane 2 4 dione | cytosol_0 | - | (fig|1000569.4.peg.366) or (fig|1000569.4.peg.1437) or (fig|1000569.4.peg.365) | -
modelB_rxn01509_c0: ATP dGMP phosphotransferase | ATP + H + dGMP <=> ADP + dGDP | cytosol_0 | - | ((fig|1000569.4.peg.874) or RefSeq.1000569.4.NZ_AFUG01000032.CDS.4097.4708.fwd) or RefSeq.1000569.4.NZ_AFUG01000010.CDS.1732.2706.fwd or ((fig|1000569.4.peg.874) or RefSeq.1000569.4.NZ_AFUG01000032.CDS.4097.4708.fwd) | -
modelB_rxn02608_c0: D Fuconate hydro lyase | D Fuconate <=> H2O + 2 Dehydro 3 deoxy D fuconate | cytosol_0 | - | RefSeq_._1000569_._4_._NZ_AFUG01000035_._CDS_._20814_._21530_._rev | -
modelB_rxn02115_c0: Acetoin racemase | ACTN <=> S Acetoin | cytosol_0 | - | (fig|1000569.4.peg.1217) or RefSeq.1000569.4.NZ_AFUG01000040.CDS.33327.33980.rev | -
modelB_rxn02853_c0: Imidazole acetaldehyde NAD oxidoreductase | H2O + NAD + Imidazole acetaldehyde => NADH + 2 H + 4 Imidazoleacetate | cytosol_0 | - | fig|1000569.4.peg.30 | -
modelB_rxn11809_c0: alcophosphamide NAD oxidoreductase | NADH + H + Aldophosphamide <=> NAD + Alcophosphamide | cytosol_0 | - | (fig|1000569.4.peg.366) or (fig|1000569.4.peg.1437) or (fig|1000569.4.peg.365) | -
modelB_rxn02182_c0: beta alanyl CoA ammonia lyase acryloyl CoA forming | beta Alanyl CoA <=> NH3 + Acrylyl CoA | cytosol_0 | - | (fig|1000569.4.peg.1135) or RefSeq.1000569.4.NZ_AFUG01000036.CDS.44302.45735.rev | -
modelB_rxn01046_c0: L valine carboxy lyase 2 methylpropanamine forming | H + L Valine <=> CO2 + Isobutylamine | cytosol_0 | - | fig|1000569.4.peg.588 | -
modelB_rxn02527_c0: R03544 | NADH + H + Butanal <=> NAD + n Butanol | cytosol_0 | - | (fig|1000569.4.peg.5) and unknown gene | -
modelB_rxn04736_c0: 2 naphthylmethanol NAD oxidoreductase | NAD + 2 Naphthylmethanol <=> NADH + H + 2 Naphthaldehyde | cytosol_0 | - | (fig|1000569.4.peg.366) or (fig|1000569.4.peg.1437) or (fig|1000569.4.peg.365) | -
modelB_rxn04737_c0: R06928 | H2O + NAD + 2 Naphthaldehyde <=> NADH + 2 H + 2 Naphthoic acid | cytosol_0 | - | RefSeq.1000569.4.NZ_AFUG01000035.CDS.8572.9606.rev or (fig|1000569.4.peg.981) | -
modelB_rxn02131_c0: Sepiapterin aminohydrolase | H2O + H + Sepiapterin <=> NH3 + Xanthopterin B2 | cytosol_0 | - | fig|1000569.4.peg.949 | -
modelB_rxn05871_c0: primary | NAD + 1 Alcohol <=> NADH + H + RCHO | cytosol_0 | - | (fig|1000569.4.peg.366) or (fig|1000569.4.peg.1437) or (fig|1000569.4.peg.365) | -
modelB_rxn00066_c0: NADH hydrogen peroxide oxidoreductase | NADH + H2O2 + H => 2 H2O + NAD | cytosol_0 | - | (fig|1000569.4.peg.1027) or (fig|1000569.4.peg.1027) | -
modelB_rxn02737_c0: UDPglucosamine 4 epimerase | UDP glucosamine <=> UDP galactosamine | cytosol_0 | - | fig|1000569.4.peg.1101 | -
modelB_rxn04604_c0: R06789 | H2O + 2 Hydroxy 6 ketononatrienedioate => H + Fumarate + Oxopent 4 enoate | cytosol_0 | - | fig|1000569.4.peg.94 | -
modelB_rxn03437_c0: 2 3 Dihydroxy 3 methylpentanoate hydro lyase | 2 3 Dihydroxy 3 methylvalerate => H2O + 3MOP | cytosol_0 | - | (fig|1000569.4.peg.1159) or RefSeq.1000569.4.NZ_AFUG01000038.CDS.11239.12891.fwd | -
modelB_rxn00775_c0: ADP ribose ribophosphohydrolase | H2O + ADPribose => AMP + 2 H + ribose 5 phosphate | cytosol_0 | - | fig|1000569.4.peg.1236 | -
modelB_rxn00505_c0: Isocitrate NAD oxidoreductase decarboxylating | NAD + Isocitrate => NADH + CO2 + 2 Oxoglutarate | cytosol_0 | - | fig|1000569.4.peg.1327 | -
modelB_rxn03366_c0: R04917 | H2O + NADP + 5 2 Formylethyl 4 6 dihydroxypicolinate <=> NADPH + 2 H + 5 2 Carboxyethyl 4 6 dihydroxypicolinate | cytosol_0 | - | RefSeq.1000569.4.NZ_AFUG01000035.CDS.8572.9606.rev or (fig|1000569.4.peg.981) | -
modelB_rxn03365_c0: R04916 | H2O + NAD + 5 2 Formylethyl 4 6 dihydroxypicolinate <=> NADH + 2 H + 5 2 Carboxyethyl 4 6 dihydroxypicolinate | cytosol_0 | - | RefSeq.1000569.4.NZ_AFUG01000035.CDS.8572.9606.rev or (fig|1000569.4.peg.981) | -
modelB_rxn02784_c0: 2 hydroxy 2 3 dihydrodaidzein NADP 2 oxidoreductase | NADP + 2 Hydroxydihydrodaidzein <=> NADPH + H + 2 Hydroxydaidzein | cytosol_0 | - | RefSeq_._1000569_._4_._NZ_AFUG01000004_._CDS_._56748_._57512_._rev | -
modelB_rxn07876_c0: R08087 | H2O + NAD + R Citronellal <=> NADH + 2 H + Citronellate | cytosol_0 | - | RefSeq.1000569.4.NZ_AFUG01000035.CDS.8572.9606.rev or (fig|1000569.4.peg.981) | -
modelB_rxn07885_c0: R08096 | H2O + NAD + S Citronellal <=> NADH + 2 H + Citronellate | cytosol_0 | - | RefSeq.1000569.4.NZ_AFUG01000035.CDS.8572.9606.rev or (fig|1000569.4.peg.981) | -
modelB_rxn01025_c0: 5 Methylcytosine aminohydrolase | H2O + H + 5 Methylcytosine => NH3 + Thymine | cytosol_0 | - | RefSeq_._1000569_._4_._NZ_AFUG01000032_._CDS_._35137_._35664_._fwd | -
modelB_rxn05330_c0: 3R 3 Hydroxybutanoyl acyl carrier protein hydro lyase | D 3 Hydroxyhexanoyl acp <=> H2O + 2E Hexenoyl acp | cytosol_0 | - | RefSeq_._1000569_._4_._NZ_AFUG01000021_._CDS_._55901_._57082_._rev | -
modelB_rxn05326_c0: Hexanoyl acyl carrier protein malonyl CoA C acyltransferasedecarboxylating oxoacyl and enoyl reducing | NADH + H + 2E Hexenoyl acp => NAD + Hexanoyl ACP | cytosol_0 | - | RefSeq_._1000569_._4_._NZ_AFUG01000021_._CDS_._55901_._57082_._rev | -
modelB_rxn02187_c0: 2 Acetolactate methylmutase | ALCTT <=> 2 Oxo 3 hydroxyisovalerate | cytosol_0 | - | RefSeq.1000569.4.NZ_AFUG01000038.CDS.7921.8931.fwd or (fig|1000569.4.peg.1156) | -
modelB_rxn03068_c0: 2 3 Dihydroxy 3 methylbutanoate NADP oxidoreductase isomerizing | NADP + 2 3 Dihydroxy isovalerate <=> NADPH + H + 2 Oxo 3 hydroxyisovalerate | cytosol_0 | - | (RefSeq.1000569.4.NZ_AFUG01000038.CDS.7921.8931.fwd or (fig|1000569.4.peg.1156)) or (RefSeq.1000569.4.NZ_AFUG01000038.CDS.7921.8931.fwd or (fig|1000569.4.peg.1156)) | -
modelB_rxn02228_c0: 3 Mercaptolactate NAD oxidoreductase | NAD + 3 Mercaptolactate <=> NADH + H + Mercaptopyruvate | cytosol_0 | - | (fig|1000569.4.peg.1298) or (fig|1000569.4.peg.1166) or (fig|1000569.4.peg.757) | -
modelB_rxn01754_c0: ATP erythritol 4 phosphotransferase | ATP + Phycite <=> ADP + D Erythritol 4 phosphate | cytosol_0 | - | (fig|1000569.4.peg.1501) or RefSeq.1000569.4.NZ_AFUG01000049.CDS.77619.79121.rev | -
modelB_rxn04132_c0: R06063 | H2O + 5 Hydroxyisourate => CO2 + H + R Allantoin | cytosol_0 | - | unknown gene | -
modelB_rxn00124_c0: ATP pyridoxal 5 phosphotransferase | ATP + Pyridoxal <=> ADP + Pyridoxal phosphate + H | cytosol_0 | - | ((fig|1000569.4.peg.586) or (fig|1000569.4.peg.947)) or ((fig|1000569.4.peg.1098) or RefSeq.1000569.4.NZ_AFUG01000036.CDS.11409.12338.rev) | -
modelB_rxn00947_c0: Palmitate CoA ligase AMP forming | ATP + CoA + Palmitate => PPi + AMP + H + Palmitoyl CoA | cytosol_0 | - | fig|1000569.4.peg.848 | -
modelB_rxn00159_c0: S malate NAD oxidoreductase decarboxylating | NAD + L Malate => NADH + CO2 + Pyruvate | cytosol_0 | - | RefSeq_._1000569_._4_._NZ_AFUG01000032_._CDS_._48435_._49691_._fwd | -
modelB_rxn00303_c0: ATP GTP 3 diphosphotransferase | ATP + GTP <=> AMP + 2 H + Guanosine 5 triphosphate 3 diphosphate | cytosol_0 | - | fig|1000569.4.peg.1253 | -
modelB_rxn01073_c0: sn Glycero 3 phosphoethanolamine glycerophosphohydrolase | H2O + Glycerophosphoethanolamine => H + Glycerol 3 phosphate + Aminoethanol | cytosol_0 | - | fig|1000569.4.peg.581 | -
modelB_rxn00539_c0: ethanolamine ammonia lyase acetaldehyde forming | Aminoethanol => NH3 + Acetaldehyde | cytosol_0 | - | (fig|1000569.4.peg.1447) or RefSeq.1000569.4.NZ_AFUG01000049.CDS__SBML_DOT1SBML_DOT__1341.rev | -
modelB_rxn00365_c0: ATP cytidine 5 phosphotransferase | ATP + Cytidine <=> ADP + CMP + H | cytosol_0 | - | fig|1000569.4.peg.674 | -
modelB_rxn03446_c0: O Phospho 4 hydroxy L threonine phospho lyase adding water | H2O + 4 Phosphonooxy threonine => Phosphate + 4 Hydroxy L threonine | cytosol_0 | - | (fig|1000569.4.peg.880) or RefSeq.1000569.4.NZ_AFUG01000032.CDS.10159.11673.fwd | -
modelB_rxn00490_c0: L arogenate hydro lyase decarboxylating L phenylalanine forming | H + Pretyrosine => H2O + CO2 + L Phenylalanine | cytosol_0 | - | RefSeq.1000569.4.NZ_AFUG01000040.CDS.41958.42743.rev or (fig|1000569.4.peg.1226) | -
modelB_rxn02303_c0: Coproporphyrinogen oxygen oxidoreductasedecarboxylating | O2 + 2 H + CoproporphyrinogenIII <=> 2 H2O + 2 CO2 + ProtoporphyrinogenIX | cytosol_0 | - | fig|1000569.4.peg.333 | -
modelB_rxn02085_c0: 4 5 Dihydro 4 oxo 5 imidazolepropanoate hydro lyase | H + 4 Imidazolone 5 propanoate <=> H2O + Urocanate | cytosol_0 | - | RefSeq_._1000569_._4_._NZ_AFUG01000035_._CDS_._7664_._8557_._rev | -
modelB_rxn04238_c0: R06371 | H2O + 4 Isopropenyl 2 oxy cyclohexanecarboxyl CoA <=> H + 3 Isopropenylpimelyl CoA | cytosol_0 | - | fig|1000569.4.peg.94 | -
modelB_rxn06197_c0: ATP protein L histidine Npi phosphotransferase | ATP + Protein histidine <=> ADP + H + Protein N pros phosphohistidine | cytosol_0 | - | RefSeq.1000569.4.NZ_AFUG01000038.CDS.44114.45313.fwd or (fig|1000569.4.peg.1190) | -
modelB_rxn04757_c0: violaxanthin neoxanthin isomerase epoxide opening | Violaxanthin <=> Neoxanthin | cytosol_0 | - | fig|1000569.4.peg.832 | -
modelB_rxn07454_c0: Z phenylacetaldehyde oxime hydro lyase | Z Phenylacetaldehyde oxime <=> H2O + Benzyl cyanide | cytosol_0 | - | (fig|1000569.4.peg.408) or RefSeq.1000569.4.NZ_AFUG01000008.CDS.139336.140505.rev | -
modelB_rxn05247_c0: FACOAL140ISO | ATP + CoA + fa1 => PPi + AMP + fa1coa | cytosol_0 | - | fig|1000569.4.peg.848 | -
modelB_rxn02460_c0: ATP 1D myo inositol 1 4 5 trisphosphate 3 phosphotransferase | ATP + Ins1 4 5P3 <=> ADP + Inositol 1 3 4 5 tetrakisphosphate | cytosol_0 | - | RefSeq.1000569.4.NZ_AFUG01000036.CDS.35656.36783.rev or (fig|1000569.4.peg.1127) | -
modelB_rxn12052_c0: trypanothione hydroperoxide oxidoreductase | TSH + ROOH <=> H2O + TSST + ROH | cytosol_0 | - | RefSeq_._1000569_._4_._NZ_AFUG01000048_._CDS_._3530_._4093_._rev | -
modelB_rxn01396_c0: ATP pyridoxine 5 phosphotransferase | ATP + Pyridoxol <=> ADP + H + Pyridoxine phosphate | cytosol_0 | - | ((fig|1000569.4.peg.586) or (fig|1000569.4.peg.947)) or ((fig|1000569.4.peg.1098) or RefSeq.1000569.4.NZ_AFUG01000036.CDS.11409.12338.rev) | -
modelB_rxn00161_c0: S Malate NADP oxidoreductaseoxaloacetate decarboxylating | NADP + L Malate => NADPH + CO2 + Pyruvate | cytosol_0 | - | fig|1000569.4.peg.921 | -
modelB_rxn06750_c0: R04632 | CMP N acetylneuraminate + GM2 <=> CMP + H + GD2 | cytosol_0 | - | fig|1000569.4.peg.988 | -
modelB_rxn01807_c0: ATP pyridoxal 5 phosphotransferase | ATP + PM <=> ADP + H + Pyridoxamine phosphate | cytosol_0 | - | ((fig|1000569.4.peg.586) or (fig|1000569.4.peg.947)) or ((fig|1000569.4.peg.1098) or RefSeq.1000569.4.NZ_AFUG01000036.CDS.11409.12338.rev) | -
modelB_rxn01840_c0: Phenylacetaldehyde NAD oxidoreductase | H2O + NAD + alpha Tolualdehyde <=> NADH + H + PACT | cytosol_0 | - | RefSeq_._1000569_._4_._NZ_AFUG01000024_._CDS_._53080_._54324_._fwd | -
modelB_rxn05331_c0: 3R 3 Hydroxybutanoyl acyl carrier protein hydro lyase | D 3 Hydroxydodecanoyl acp <=> H2O + 2E Dodecenoyl acp | cytosol_0 | - | RefSeq_._1000569_._4_._NZ_AFUG01000021_._CDS_._55901_._57082_._rev | -
modelB_rxn05324_c0: Dodecanoyl acyl carrier protein malonyl CoA C acyltransferasedecarboxylating oxoacyl and enoyl reducing | NADH + 2 H + 2E Dodecenoyl acp => NAD + Dodecanoyl ACP | cytosol_0 | - | RefSeq_._1000569_._4_._NZ_AFUG01000021_._CDS_._55901_._57082_._rev | -
modelB_rxn06865_c0: R05146 | kdo2 lipid iva + Dodecanoyl ACP => Lauroyl KDO2 lipid IVA + ACP | cytosol_0 | - | (fig|1000569.4.peg.812) or (fig|1000569.4.peg.1122) | -
modelB_rxn01800_c0: Deoxycytidine aminohydrolase | H2O + H + Deoxycytidine => NH3 + Deoxyuridine | cytosol_0 | - | fig|1000569.4.peg.28 | -
modelB_rxn02107_c0: salicylaldehyde NAD oxidoreductase | H2O + NAD + Salicylaldehyde <=> NADH + 2 H + SALC | cytosol_0 | - | RefSeq.1000569.4.NZ_AFUG01000035.CDS.8572.9606.rev or (fig|1000569.4.peg.981) | -
modelB_rxn11590_c0: Dolichyl phosphate D mannose protein O D mannosyltransferase | Protein serine + Dolichyl phosphate D mannose <=> Dolichyl phosphate + O D Mannosylprotein | cytosol_0 | - | RefSeq_._1000569_._4_._NZ_AFUG01000049_._CDS_._89877_._92012_._fwd or RefSeq_._1000569_._4_._NZ_AFUG01000049_._CDS_._92023_._93546_._fwd | -
modelB_rxn02970_c0: 2 Chloro 2 5 dihydro 5 oxofuran 2 acetate lyase decyclizing | 2 Chloro 5 oxo 2 5 dihydrofuran 2 acetate <=> H + 3 Chloro cis cis muconate | cytosol_0 | - | RefSeq_._1000569_._4_._NZ_AFUG01000032_._CDS_._32662_._33360_._fwd or RefSeq_._1000569_._4_._NZ_AFUG01000007_._CDS_._82651_._84363_._rev | -
modelB_rxn06910_c0: R05391 | 3 Chloro cis cis muconate <=> Cl + 4 Carboxymethylenebut 2 en 4 olide | cytosol_0 | - | RefSeq_._1000569_._4_._NZ_AFUG01000032_._CDS_._32662_._33360_._fwd or RefSeq_._1000569_._4_._NZ_AFUG01000007_._CDS_._82651_._84363_._rev | -
modelB_rxn03693_c0: R05392 | Cl + trans 2 Chlorodienelactone <=> 2 5 Dichloro cis cis muconate | cytosol_0 | - | RefSeq_._1000569_._4_._NZ_AFUG01000032_._CDS_._32662_._33360_._fwd or RefSeq_._1000569_._4_._NZ_AFUG01000007_._CDS_._82651_._84363_._rev | -
modelB_rxn07169_c0: 2 chloro 2 5 dihydro 5 oxofuran 2 acetate lyase decyclizing | 2 Chloro cis cis muconate <=> Cl + trans 4 Carboxymethylenebut 2 en 4 olide | cytosol_0 | - | RefSeq_._1000569_._4_._NZ_AFUG01000032_._CDS_._32662_._33360_._fwd or RefSeq_._1000569_._4_._NZ_AFUG01000007_._CDS_._82651_._84363_._rev | -
modelB_rxn04649_c0: 2 chloro 2 5 dihydro 5 oxofuran 2 acetate lyase | 2 3 5 Trichloro cis cis muconate <=> Cl + 2 5 Dichloro carboxymethylenebut 2 en 4 olide | cytosol_0 | - | RefSeq_._1000569_._4_._NZ_AFUG01000032_._CDS_._32662_._33360_._fwd or RefSeq_._1000569_._4_._NZ_AFUG01000007_._CDS_._82651_._84363_._rev | -
modelB_rxn00980_c0: 2 Phosphoglycolate phosphohydrolase | H2O + 2 Phosphoglycolate => Phosphate + Glycolate | cytosol_0 | - | (fig|1000569.4.peg.356) or (fig|1000569.4.peg.715) | -
modelB_rxn00333_c0: Glycolate oxygen 2 oxidoreductase | O2 + Glycolate => H2O2 + Glyoxalate | cytosol_0 | - | unknown gene and ((fig|1000569.4.peg.1427) or (fig|1000569.4.peg.792) or (fig|1000569.4.peg.1021) or (fig|1000569.4.peg.1057)) | -
modelB_rxn04908_c0: trichloroethanol NAD oxidoreductase | NADH + H + Chloral hydrate <=> H2O + NAD + Trichloroethanol | cytosol_0 | - | (fig|1000569.4.peg.366) or (fig|1000569.4.peg.1437) or (fig|1000569.4.peg.365) | -
modelB_rxn06160_c0: Acyl CoA retinol O acyltransferase | Retinol + Acyl CoA <=> CoA + H + Retinyl ester | cytosol_0 | - | (fig|1000569.4.peg.966) or RefSeq.1000569.4.NZ_AFUG01000034.CDS.26.1057.rev | -
modelB_rxn07493_c0: R07678 | Phosphate + H + GDP L galactose <=> GDP + L Galactose 1 phosphate | cytosol_0 | - | fig|1000569.4.peg.26 | -
modelB_rxn06870_c0: Protein L serine epimerase | Protein serine <=> Protein D serine | cytosol_0 | - | (fig|1000569.4.peg.934) or RefSeq.1000569.4.NZ_AFUG01000032.CDS.62625.63425.rev | -
modelB_rxn06735_c0: CMP N acetylneuraminate alpha N acetylneuraminyl 2 3 beta D galactoside alpha 2 8 N acetylneuraminyltransferase | CMP N acetylneuraminate + GM3 <=> CMP + H + GD3 | cytosol_0 | - | fig|1000569.4.peg.988 | -
modelB_rxn01459_c0: 4 Aminobutyraldehyde NAD oxidoreductase | H2O + NADP + 4 Aminobutanal => NADPH + 2 H + GABA | cytosol_0 | - | fig|1000569.4.peg.30 | -
modelB_rxn05252_c0: FACOAL170ISO | ATP + CoA + fa11 => PPi + AMP + fa11coa | cytosol_0 | - | fig|1000569.4.peg.848 | -
modelB_rxn01671_c0: ATP N ribosylnicotinamide 5 phosphotransferase | ATP + N Ribosylnicotinamide <=> ADP + H + Nicotinamide ribonucleotide | cytosol_0 | - | fig|1000569.4.peg.50 | -
modelB_rxn00105_c0: ATP nicotinamide nucleotide adenylyltransferase | ATP + Nicotinamide ribonucleotide <=> NAD + PPi | cytosol_0 | - | (fig|1000569.4.peg.772) or RefSeq.1000569.4.NZ_AFUG01000024.CDS.54472.55083.fwd | -
modelB_rxn07673_c0: hydroxycinnamoyl CoA anthocyanidin 3 5 diglucoside 5 O glucoside 6 O hydroxycinnamoyltransferase | 4 Coumaroyl CoA + Delphin <=> CoA + Delphinidin 3 O beta D glucoside 5 O 6 coumaroyl beta D glucoside | cytosol_0 | - | fig|1000569.4.peg.1390 | -
modelB_rxn01530_c0: retinol NAD oxidoreductase | NAD + Retinol <=> NADH + H + Retinal | cytosol_0 | - | (fig|1000569.4.peg.366) or (fig|1000569.4.peg.1437) or (fig|1000569.4.peg.365) | -
modelB_rxn06728_c0: CMP N acetylneuraminate alpha N acetylneuraminyl 2 3 beta D galactoside alpha 2 8 N acetylneuraminyltransferase | CMP N acetylneuraminate + alpha N Acetylneuraminyl 2 3 beta D galactosyl R <=> CMP + H + alpha N Acetylneuraminyl 2 8 alpha N acetylneuraminyl 2 3 beta D galactosyl R | cytosol_0 | - | fig|1000569.4.peg.988 | -
modelB_rxn04726_c0: 1 hydroxymethylnaphthalene NAD oxidoreductase | NAD + 1 Naphthalenemethanol <=> NADH + H + 1 Naphthaldehyde | cytosol_0 | - | (fig|1000569.4.peg.366) or (fig|1000569.4.peg.1437) or (fig|1000569.4.peg.365) | -
modelB_rxn04727_c0: R06918 | H2O + NAD + 1 Naphthaldehyde <=> NADH + 2 H + 1 Naphthoic acid | cytosol_0 | - | RefSeq.1000569.4.NZ_AFUG01000035.CDS.8572.9606.rev or (fig|1000569.4.peg.981) | -
modelB_rxn01703_c0: all trans Retinol 11 cis trans isomerase | Retinol <=> 11 cis Retinol | cytosol_0 | - | RefSeq_._1000569_._4_._NZ_AFUG01000004_._CDS_._2472_._3224_._rev | -
modelB_rxn01851_c0: 4 aminobutanal NAD 1 oxidoreductase | H2O + NAD + 4 Aminobutanal => NADH + 2 H + GABA | cytosol_0 | - | (fig|1000569.4.peg.30) or (RefSeq.1000569.4.NZ_AFUG01000035.CDS.8572.9606.rev or (fig|1000569.4.peg.981)) | -
modelB_rxn11834_c0: 2 phenyl 1 3 propanediol monocarbamate NAD oxidoreductase | NAD + 2 Phenyl 1 3 propanediol monocarbamate <=> NADH + H + 3 Carbamoyl 2 phenylpropionaldehyde | cytosol_0 | - | (fig|1000569.4.peg.366) or (fig|1000569.4.peg.1437) or (fig|1000569.4.peg.365) | -
modelB_rxn09449_c0: acyl coenzyme A ligase | ATP + CoA + ocdca => PPi + AMP + H + strcoa | cytosol_0 | - | fig|1000569.4.peg.848 | -
modelB_rxn03002_c0: S Methyl 3 phospho 1 thio D glycerate phosphohydrolase | H2O + S Methyl 3 phospho 1 thio D glycerate <=> Phosphate + H + S Methyl 1 thio D glycerate | cytosol_0 | - | (fig|1000569.4.peg.356) or (fig|1000569.4.peg.715) | -
modelB_rxn00077_c0: ATP NAD 2 phosphotransferase | ATP + NAD <=> NADP + ADP + H | cytosol_0 | - | fig|1000569.4.peg.986 | -
modelB_rxn02391_c0: Lysolecithin 2 3 acylmutase | 3 Lysolecithin <=> 2 Lysolecithin | cytosol_0 | - | (fig|1000569.4.peg.306) or RefSeq.1000569.4.NZ_AFUG01000008.CDS.21043.22398.rev | -
modelB_rxn05126_c0: R07417 | H2O + NAD + gamma glutamyl gamma butyraldehyde => NADH + 2 H + gamma Glutamyl GABA | cytosol_0 | - | RefSeq.1000569.4.NZ_AFUG01000035.CDS.8572.9606.rev or (fig|1000569.4.peg.981) | -
modelB_rxn05249_c0: FACOAL150ISO | ATP + CoA + fa3 => PPi + AMP + fa3coa | cytosol_0 | - | fig|1000569.4.peg.848 | -
modelB_rxn04658_c0: RXN 5183c | NADPH + H + N2 Acetyl L aminoadipyl delta phosphate => NADP + Phosphate + N2 Acetyl L aminoadipate semialdehyde | cytosol_0 | - | RefSeq.1000569.4.NZ_AFUG01000035.CDS.8572.9606.rev or (fig|1000569.4.peg.981) | -
modelB_rxn01368_c0: Cytidine aminohydrolase | H2O + H + Cytidine => NH3 + Uridine | cytosol_0 | - | fig|1000569.4.peg.28 | -
modelB_rxn05332_c0: 3R 3 Hydroxypalmitoyl acyl carrier protein hydro lyase | R 3 hydroxypalmitoyl acyl carrierprotein <=> H2O + 2E Hexadecenoyl acp | cytosol_0 | - | RefSeq_._1000569_._4_._NZ_AFUG01000021_._CDS_._55901_._57082_._rev | -
modelB_rxn05328_c0: Hexadecanoyl acyl carrier protein malonyl CoA C acyltransferasedecarboxylating oxoacyl and enoyl reducing | NADH + H + 2E Hexadecenoyl acp => NAD + hexadecanoyl acp | cytosol_0 | - | RefSeq_._1000569_._4_._NZ_AFUG01000021_._CDS_._55901_._57082_._rev | -
modelB_rxn07346_c0: 2 6 dihydroxypseudooxynicotinehydrolase | H2O + 2 6 Dihydroxypseudooxynicotine <=> H + 2 6 Dihydroxypyridine + 4 Methylaminobutyrate | cytosol_0 | - | fig|1000569.4.peg.94 | -
modelB_rxn04744_c0: R06935 | H2O + NAD + 4 Hydroxymethylsalicylaldehyde <=> NADH + 2 H + 4 Hydroxymethylsalicylate | cytosol_0 | - | RefSeq.1000569.4.NZ_AFUG01000035.CDS.8572.9606.rev or (fig|1000569.4.peg.981) | -
modelB_rxn01275_c0: ATP D Gluconate 6 phosphotransferase | ATP + GLCN <=> ADP + H + 6 Phospho D gluconate | cytosol_0 | - | (fig|1000569.4.peg.478) or (fig|1000569.4.peg.478) | -
modelB_rxn01115_c0: 6 phospho D gluconate NADP 2 oxidoreductase decarboxylating | NADP + 6 Phospho D gluconate => NADPH + CO2 + D Ribulose5 phosphate | cytosol_0 | - | (fig|1000569.4.peg.477) or RefSeq.1000569.4.NZ_AFUG01000011.CDS.14848.16260.rev | -
modelB_rxn12147_c0: 3D 3 54 Trihydroxycyclohexane 1 2 dione acylhydrolase decyclizing | H2O + DKDI => H + 5 Deoxy glucuronic acid | cytosol_0 | - | fig|1000569.4.peg.94 | -
modelB_rxn03849_c0: biuret amidohydrolase | H2O + Biuret <=> NH3 + Allophanate | cytosol_0 | - | RefSeq.1000569.4.NZ_AFUG01000040.CDS.40928.41389.rev or (fig|1000569.4.peg.1224) | -
modelB_rxn07720_c0: hydroxycinnamoyl CoA anthocyanidin 3 5 diglucoside 5 O glucoside 6 O hydroxycinnamoyltransferase | Caffeoyl CoA + Pelargonin <=> CoA + Pelargonidin 3 glucoside 5 caffeoylglucoside | cytosol_0 | - | fig|1000569.4.peg.1390 | -
modelB_rxn02100_c0: L Gulono 1 4 lactone lactonohydrolase | H2O + L Gulonolactone <=> H + Gulonate | cytosol_0 | - | RefSeq_._1000569_._4_._NZ_AFUG01000043_._CDS_._101905_._102498_._fwd | -
modelB_rxn00700_c0: GTP alpha D glucose 1 phosphate guanylyltransferase | GTP + Glucose 1 phosphate <=> PPi + GDP glucose | cytosol_0 | - | fig|1000569.4.peg.1126 | -
modelB_rxn11749_c0: 5 deoxy 5 fluorocytidine aminohydrolase | H2O + H + 5 Deoxy 5 fluorocytidine <=> NH3 + Doxifluridine | cytosol_0 | - | fig|1000569.4.peg.28 | -
modelB_rxn03873_c0: R05594 | 2 H2O + 6 Ketoxycyclohex 1 ene 1 carboxyl CoA <=> H + 3 Hydroxypimelyl CoA | cytosol_0 | - | fig|1000569.4.peg.94 | -
modelB_rxn04453_c0: 5 hydroxyisourate amidohydrolase | H2O + 5 Hydroxyisourate => H + 5 Hydroxy 2 oxo 4 ureido 2 5 dihydro 1H imidazole 5 carboxylate | cytosol_0 | - | RefSeq.1000569.4.NZ_AFUG01000002.CDS.3371.4660.fwd or (fig|1000569.4.peg.13) | -
modelB_rxn04457_c0: R06605 | 5 Hydroxy 2 oxo 4 ureido 2 5 dihydro 1H imidazole 5 carboxylate => CO2 + R Allantoin | cytosol_0 | - | unknown gene | -
modelB_rxn02174_c0: D Galactono 1 4 lactone hydroxyacylhydrolase | H2O + D Galactono 1 4 lactone <=> H + D Galactonate | cytosol_0 | - | RefSeq_._1000569_._4_._NZ_AFUG01000043_._CDS_._101905_._102498_._fwd | -
modelB_rxn02957_c0: ATP 5 methyldeoxycytidine 5 phosphate phosphotransferase | ATP + Deoxy 5 methylcytidylate <=> ADP + 5 Methyldeoxycytidine diphosphate | cytosol_0 | - | RefSeq_._1000569_._4_._NZ_AFUG01000011_._CDS_._31670_._32389_._rev | -
modelB_rxn01304_c0: Succinyl CoA L homoserine O succinyltransferase | Succinyl CoA + L Homoserine => CoA + O Succinyl L homoserine | cytosol_0 | - | (fig|1000569.4.peg.665) or RefSeq.1000569.4.NZ_AFUG01000021.CDS.19907.20446.rev | -
modelB_rxn06389_c0: ATP 1 phosphatidyl 1D myo inositol 4 phosphate 5 phosphotransferase | ATP + Phosphatidylinositol 4 phosphate <=> ADP + Phosphatidylinositol 4 5 bisphosphate | cytosol_0 | - | (fig|1000569.4.peg.895) or RefSeq.1000569.4.NZ_AFUG01000049.CDS.35577.36092.rev or RefSeq.1000569.4.NZ_AFUG01000032.CDS.25420.26007.fwd | -
modelB_rxn04760_c0: violaxanthin neoxanthin isomerase epoxide opening | 9 cis Neoxanthin <=> 9 cis Violaxanthin | cytosol_0 | - | fig|1000569.4.peg.832 | -
modelB_rxn01455_c0: ATP D galacturonate 1 phosphotransferase | ATP + D Galacturonate <=> ADP + H + D Galacturonate 1 phosphate | cytosol_0 | - | fig|1000569.4.peg.674 | -
modelB_rxn07672_c0: hydroxycinnamoyl CoA anthocyanidin 3 5 diglucoside 5 O glucoside 6 O hydroxycinnamoyltransferase | 4 Coumaroyl CoA + Cyanin <=> CoA + Cyanidin 3 O beta D glucoside 5 O 6 coumaroyl beta D glucoside | cytosol_0 | - | fig|1000569.4.peg.1390 | -
modelB_rxn04133_c0: R06064 | H2O + 5 Hydroxyisourate => CO2 + H + Allantoin | cytosol_0 | - | unknown gene | -
modelB_rxn01858_c0: Deoxyadenosine aminohydrolase | H2O + H + Deoxyadenosine => NH3 + Deoxyinosine | cytosol_0 | - | RefSeq.1000569.4.NZ_AFUG01000048.CDS.18369.19391.rev or (fig|1000569.4.peg.1435) | -
modelB_rxn00302_c0: GTP 8 9 hydrolase | H2O + GTP => Formamidopyrimidine nucleoside triphosphate | cytosol_0 | - | (fig|1000569.4.peg.486) or (fig|1000569.4.peg.1433) | -
modelB_rxn03333_c0: 3 4 dihydroxyphenylethyleneglycol NAD oxidoreductase | NAD + 3 4 Dihydroxyphenylethyleneglycol <=> NADH + H + 3 4 Dihydroxymandelaldehyde | cytosol_0 | - | (fig|1000569.4.peg.366) or (fig|1000569.4.peg.1437) or (fig|1000569.4.peg.365) | -
modelB_rxn01329_c0: D mannose 6 phosphate 1 6 phosphomutase | D mannose 6 phosphate <=> D Mannose1 phosphate | cytosol_0 | - | fig|1000569.4.peg.449 | -
modelB_rxn01923_c0: 2 Methylpropanoyl CoA oxygen 2 3 oxidoreductase | O2 + 2 Isobutyryl CoA => 2 H2O + 2 Methacrylyl CoA | cytosol_0 | - | RefSeq.1000569.4.NZ_AFUG01000005.CDS.9174.10319.fwd or RefSeq.1000569.4.NZ_AFUG01000004.CDS.10518.11657.rev or (fig|1000569.4.peg.44) or (fig|1000569.4.peg.330) or (fig|1000569.4.peg.113) | -
modelB_rxn01343_c0: ATP Sedoheptulose 7 phosphate 1 phosphotransferase | ATP + Sedoheptulose7 phosphate <=> ADP + H + Sedoheptulose 1 7 bisphosphate | cytosol_0 | - | (fig|1000569.4.peg.896) or RefSeq.1000569.4.NZ_AFUG01000032.CDS.25970.26932.fwd | -
modelB_rxn06759_c0: R04649 | CMP N acetylneuraminate + GM1 <=> CMP + H + GD1b | cytosol_0 | - | fig|1000569.4.peg.988 | -
modelB_rxn05333_c0: 3R 3 Hydroxybutanoyl acyl carrier protein hydro lyase | R 3 Hydroxydecanoyl acyl carrier protein <=> H2O + H + 2E Decenoyl acp | cytosol_0 | - | RefSeq_._1000569_._4_._NZ_AFUG01000021_._CDS_._55901_._57082_._rev | -
modelB_rxn05327_c0: Decanoyl acyl carrier protein malonyl CoA C acyltransferasedecarboxylating oxoacyl and enoyl reducing | NADH + 2 H + 2E Decenoyl acp => NAD + Decanoyl ACP | cytosol_0 | - | RefSeq_._1000569_._4_._NZ_AFUG01000021_._CDS_._55901_._57082_._rev | -
modelB_rxn02186_c0: 2 3 Dihydroxy 3 methylbutanoate NADP oxidoreductase isomerizing | NADPH + H + ALCTT <=> NADP + 2 3 Dihydroxy isovalerate | cytosol_0 | - | (RefSeq.1000569.4.NZ_AFUG01000038.CDS.7921.8931.fwd or (fig|1000569.4.peg.1156)) or (RefSeq.1000569.4.NZ_AFUG01000038.CDS.7921.8931.fwd or (fig|1000569.4.peg.1156)) | -
modelB_rxn00898_c0: 2 3 Dihydroxy 3 methylbutanoate hydro lyase | 2 3 Dihydroxy isovalerate => H2O + 3 Methyl 2 oxobutanoate | cytosol_0 | - | (fig|1000569.4.peg.1159) or RefSeq.1000569.4.NZ_AFUG01000038.CDS.11239.12891.fwd | -
modelB_rxn01274_c0: S Lactoylglutathione hydrolase | H2O + R S Lactoylglutathione => GSH + H + D Lactate | cytosol_0 | - | fig|1000569.4.peg.1251 | -
modelB_rxn09448_c0: fatty acid CoA ligase octadecenoate | ATP + CoA + octadecenoate => PPi + AMP + Octadecenoyl CoA | cytosol_0 | - | fig|1000569.4.peg.848 | -
modelB_rxn05736_c0: acyl coenzyme A ligase | ATP + CoA + Myristic acid => PPi + AMP + H + Myristoyl CoA | cytosol_0 | - | fig|1000569.4.peg.848 | -
modelB_rxn00224_c0: protoheme ferro lyase protoporphyrin forming | Heme + 2 H => Protoporphyrin + Fe2 | cytosol_0 | - | unknown gene | -
modelB_rxn02304_c0: protoporphyrinogen IX oxygen oxidoreductase | 6 H2O + 2 Protoporphyrin => 3 O2 + 2 ProtoporphyrinogenIX | cytosol_0 | - | unknown gene | -
modelB_rxn00068_c0: Fe2 NAD oxidoreductase | NAD + H + 2 Fe2 <=> NADH + 2 fe3 | cytosol_0 | - | fig|1000569.4.peg.1329 | -
modelB_rxn00056_c0: FeII oxygen oxidoreductase | O2 + 4 H + 4 Fe2 <=> 2 H2O + 4 fe3 | cytosol_0 | - | fig|1000569.4.peg.1329 | -
modelB_rxn01143_c0: ATP thymidine 5 phosphotransferase | ATP + Thymidine => ADP + H + dTMP | cytosol_0 | - | unknown gene | -
modelB_rxn02288_c0: Uroporphyrinogen III carboxy lyase | 4 CO2 + CoproporphyrinogenIII => 4 H + UroporphyrinogenIII | cytosol_0 | - | unknown gene | -
modelA_rxn01670_c0: Nicotinamide ribonucleotide phosphohydrolase | H2O + Nicotinamide ribonucleotide => Phosphate + N Ribosylnicotinamide | cytosol_0 | - | (fig|1367212.3.peg.5218) or (fig|1367212.3.peg.5000) or (fig|1367212.3.peg.5217) | -
modelA_rxn01671_c0: ATP N ribosylnicotinamide 5 phosphotransferase | ATP + N Ribosylnicotinamide <=> ADP + H + Nicotinamide ribonucleotide | cytosol_0 | - | (fig|1367212.3.peg.1333) or (fig|1367212.3.peg.1345) | -
modelA_rxn00105_c0: ATP nicotinamide nucleotide adenylyltransferase | ATP + Nicotinamide ribonucleotide <=> NAD + PPi | cytosol_0 | - | ((fig|1367212.3.peg.1445) or (fig|1367212.3.peg.4445) or (fig|1367212.3.peg.1914) or (fig|1367212.3.peg.1643) or (fig|1367212.3.peg.4983) or (fig|1367212.3.peg.4710)) or ((fig|1367212.3.peg.5132) or (fig|1367212.3.peg.2526)) | -
modelA_rxn01345_c0: Sedoheptulose 1 7 bisphosphate 1 phosphohydrolase | H2O + Sedoheptulose 1 7 bisphosphate => Phosphate + Sedoheptulose7 phosphate | cytosol_0 | - | (fig|1367212.3.peg.864) or (fig|1367212.3.peg.4318) | -
modelA_rxn01343_c0: ATP Sedoheptulose 7 phosphate 1 phosphotransferase | ATP + Sedoheptulose7 phosphate <=> ADP + H + Sedoheptulose 1 7 bisphosphate | cytosol_0 | - | (fig|1367212.3.peg.1530) or (fig|1367212.3.peg.5369) or (fig|1367212.3.peg.3812) or (fig|1367212.3.peg.1714) | -